One subsystem of AGORA2 Enterococcus faecium E0688, a genome-scale metabolic model of Enterococcus faecium E0688, version 2.01: 18 reactions and 19 genes.

1. acetaldehyde dehydrogenase (acetylating), EC 1.2.1.10
   Acetaldehyde + CoA + NAD+ <-> Acetyl-CoA + H+ + NADH  (cytosol)
   Genes: OGM_RS11620
   MetaNetX MNXR353

2. Acetyl-CoA:carbon-dioxide ligase (ADP-forming), EC 6.4.1.2
   Acetyl-CoA + Carboxybiotin-carboxyl-carrier protein -> Holocarboxylase (biotin covalent bound to Lys residue of apoC) + Malonyl-CoA  (cytosol)
   Genes: OGM_RS09515 and OGM_RS09510
   MetaNetX MNXR48676

3. Pyruvate-flavodoxin oxidoreductase (EC 1.2.7.-), EC 1.2.7.1
   Acetyl-CoA + CO2 + Reduced ferredoxin <-> CoA + Oxidized ferredoxin + H+ + Pyruvate  (cytosol)
   Genes: OGM_RS05220
   MetaNetX MNXR84837

4. D-Lactate Dehydrogenase, EC 1.1.1.28
   D-lactate + NAD+ <-> H+ + NADH + Pyruvate  (cytosol)
   Genes: OGM_RS08550
   Rhea 16372; KEGG R00704; MetaNetX MNXR101037

5. pyruvate formate lyase, EC 2.3.1.54
   CoA + Pyruvate -> Acetyl-CoA + Formate  (cytosol)
   Genes: OGM_RS08705 or OGM_RS08700
   MetaNetX MNXR4175

6. phosphotransacetylase, EC 2.3.1.8
   Acetyl-CoA + phosphate <-> Acetyl phosphate + CoA  (cytosol)
   Genes: OGM_RS07230
   MetaNetX MNXR4502

7. acetate kinase, EC 2.7.2.1
   Acetate + ATP <-> Acetyl phosphate + ADP  (cytosol)
   Genes: OGM_RS12790
   MetaNetX MNXR390

8. pyruvate oxidase, EC 1.2.3.3
   H+ + O2 + phosphate + Pyruvate -> Acetyl phosphate + CO2 + Hydrogen peroxide  (cytosol)
   Genes: OGM_RS10785
   MetaNetX MNXR4372

9. alcohol dehydrogenase (glycerol), EC 1.1.1.1
   D-Glyceraldehyde + H+ + NADH <-> Glycerol + NAD+  (cytosol)
   Genes: OGM_RS11620
   MetaNetX MNXR68334

10. Dihydroxyacetone phosphotransferase, EC 2.7.1.121
   glycerone + Phosphoenolpyruvate -> Dihydroxyacetone phosphate + Pyruvate  (cytosol)
   Genes: OGM_RS12345 or OGM_RS12345 or OGM_RS12355 or OGM_RS12350
   MetaNetX MNXR1539

11. Methylglyoxal Synthase, EC 4.2.3.3
   Dihydroxyacetone phosphate -> methylglyoxal + phosphate  (cytosol)
   Genes: OGM_RS13785
   Rhea 17940; KEGG R01016; MetaNetX MNXR101551

12. Lactoylglutathione Lyase, EC 4.4.1.5
   Reduced glutathione + methylglyoxal -> (R)-S-lactoylglutathionate(1-)  (cytosol)
   Genes: OGM_RS06845
   Rhea 19072; KEGG R02530; MetaNetX MNXR100355

13. Hydroxyacylglutathione Hydrolase, EC 3.1.2.6
   H2O + (R)-S-lactoylglutathionate(1-) -> Reduced glutathione + H+ + D-lactate  (cytosol)
   Genes: OGM_RS03400 or OGM_RS08190
   Rhea 25248; KEGG R01736; MetaNetX MNXR100353

14. D-Lactate dehydrogenase irreversible, EC 1.1.2.4, 1.1.2.5
   2 Ferricytochrome c + D-lactate -> 2 Ferrocytochrome C + 2 H+ + Pyruvate  (cytosol)
   Genes: OGM_RS08550
   MetaNetX MNXR68632

15. D-lactate dehydrogenase, EC 1.1.2.4
   D-lactate + Ubiquinone-8 -> Pyruvate + Ubiquinol-8  (cytosol)
   Genes: OGM_RS08550
   MetaNetX MNXR69308

16. L-Lactate dehydrogenase, irreversible
   2 Ferricytochrome c + L-lactate -> 2 Ferrocytochrome C + 2 H+ + Pyruvate  (cytosol)
   Genes: OGM_RS14140 or OGM_RS03985

17. L-Lactate dehydrogenase (ubiquinone), EC 1.1.2.3
   L-lactate + Ubiquinone-8 -> Pyruvate + Ubiquinol-8  (cytosol)
   Genes: OGM_RS14140 or OGM_RS03985
   MetaNetX MNXR55668

18. L-Lactate dehydrogenase (menaquinone), EC 1.1.2.3
   L-lactate + Menaquinone 8 -> Menaquinol 8 + Pyruvate  (cytosol)
   Genes: OGM_RS14140 or OGM_RS03985
   MetaNetX MNXR69304

Subsystem: Pyruvate metabolism